Fatty acid degradation in Burkholderia sp. YI23
Subsystem of Path2Models BMID000000141872, a genome-scale metabolic model of Burkholderia sp. YI23. It holds 28 reactions and 32 genes.
The model assigns no subsystems; reactions are grouped by the KEGG pathway of their KEGG reaction, so a group may be only a fragment of its pathway. Arrows are two-way because the pipeline did not curate directions.

1. Palmitoyl-CoA:oxygen 2-oxidoreductase (MNXR54966_i), EC 1.3.3.6, 1.3.8.7, 1.3.8.8, 1.3.8.9, 1.3.99.-, 1.3.99.13, 1.3.99.3
   H(+) + palmitoyl-CoA + FAD <-> H(+) + FADH2 + (E)-hexadec-2-enoyl-CoA  (intracellular)
   Genes: BYI23_A016060
   KEGG R01279

2. (S)-3-Hydroxyhexadecanoyl-CoA hydro-lyase (MNXR1871_i), EC 4.2.1.17, 4.2.1.74
   H2O + (E)-hexadec-2-enoyl-CoA <-> (S)-3-hydroxypalmitoyl-CoA  (intracellular)
   Genes: BYI23_A001430 or BYI23_A023040 or BYI23_B003550 or BYI23_D005960 or BYI23_D012560
   KEGG R04738

3. (S)-3-Hydroxyhexadecanoyl-CoA:NAD+ oxidoreductase (MNXR2906_i), EC 1.1.1.211, 1.1.1.35
   H(+) + NADH(2-) + 3-oxopalmitoyl-CoA(4-) <-> NAD(+) + (S)-3-hydroxypalmitoyl-CoA  (intracellular)
   Genes: BYI23_A003080 or BYI23_A012360 or BYI23_C009490
   KEGG R04737

4. (S)-3-Hydroxybutanoyl-CoA:NAD+ oxidoreductase (MNXR2899_i), EC 1.1.1.157, 1.1.1.211, 1.1.1.35
   H(+) + NADH(2-) + acetoacetyl-CoA(4-) <-> (S)-3-hydroxybutanoyl-CoA(4-) + NAD(+)  (intracellular)
   Genes: BYI23_A003080 or BYI23_A012360 or BYI23_C009490 or BYI23_A014490 or BYI23_A016790 or BYI23_B010090 or BYI23_B012410
   KEGG R01975

5. (S)-3-Hydroxybutanoyl-CoA hydro-lyase (MNXR1863_i), EC 4.2.1.-, 4.2.1.116, 4.2.1.17, 4.2.1.55
   H2O + crotonoyl-CoA(4-) <-> (S)-3-hydroxybutanoyl-CoA(4-)  (intracellular)
   Genes: BYI23_A001430 or BYI23_A023040 or BYI23_B003550 or BYI23_D005960 or BYI23_D012560
   KEGG R03026

6. (S)-hydroxyhexanoyl-CoA:NAD+ oxidoreductase (MNXR2901_i), EC 1.1.1.211, 1.1.1.35
   H(+) + NADH(2-) + 3-oxohexanoyl-CoA <-> (S)-3-hydroxyhexanoyl-CoA + NAD(+)  (intracellular)
   Genes: BYI23_A003080 or BYI23_A012360 or BYI23_C009490
   KEGG R04748

7. (S)-Hydroxyhexanoyl-CoA hydro-lyase (MNXR1866_i), EC 4.2.1.-, 4.2.1.17, 4.2.1.74
   H2O + trans-hex-2-enoyl-CoA <-> (S)-3-hydroxyhexanoyl-CoA  (intracellular)
   Genes: BYI23_A001430 or BYI23_A023040 or BYI23_B003550 or BYI23_D005960 or BYI23_D012560
   KEGG R04749

8. (S)-hydroxyoctanoyl-CoA:NAD+ oxidoreductase (MNXR2902_i), EC 1.1.1.211, 1.1.1.35
   H(+) + NADH(2-) + 3-oxooctanoyl-CoA <-> (S)-3-hydroxyoctanoyl-CoA + NAD(+)  (intracellular)
   Genes: BYI23_A003080 or BYI23_A012360 or BYI23_C009490
   KEGG R04745

9. (S)-Hydroxyoctanoyl-CoA hydro-lyase (MNXR1867_i), EC 4.2.1.17, 4.2.1.74
   H2O + trans-oct-2-enoyl-CoA <-> (S)-3-hydroxyoctanoyl-CoA  (intracellular)
   Genes: BYI23_A001430 or BYI23_A023040 or BYI23_B003550 or BYI23_D005960 or BYI23_D012560
   KEGG R04746

10. (S)-hydroxydecanoyl-CoA:NAD+ oxidoreductase (MNXR2903_i), EC 1.1.1.211, 1.1.1.35
   H(+) + NADH(2-) + 3-oxodecanoyl-CoA <-> (S)-3-hydroxydecanoyl-CoA + NAD(+)  (intracellular)
   Genes: BYI23_A003080 or BYI23_A012360 or BYI23_C009490
   KEGG R04743

11. (S)-Hydroxydecanoyl-CoA hydro-lyase (MNXR1868_i), EC 4.2.1.17, 4.2.1.74
   H2O + trans-dec-2-enoyl-CoA <-> (S)-3-hydroxydecanoyl-CoA  (intracellular)
   Genes: BYI23_A001430 or BYI23_A023040 or BYI23_B003550 or BYI23_D005960 or BYI23_D012560
   KEGG R04744

12. (S)-3-hydroxydodecanoyl-CoA:NAD+ oxidoreductase (MNXR2904_i), EC 1.1.1.211, 1.1.1.35
   H(+) + NADH(2-) + 3-oxolauroyl-CoA <-> (S)-3-hydroxylauroyl-CoA + NAD(+)  (intracellular)
   Genes: BYI23_A003080 or BYI23_A012360 or BYI23_C009490
   KEGG R04741

13. (S)-3-Hydroxydodecanoyl-CoA hydro-lyase (MNXR1869_i), EC 4.2.1.17, 4.2.1.74
   H2O + trans-dodec-2-enoyl-CoA(4-) <-> (S)-3-hydroxylauroyl-CoA  (intracellular)
   Genes: BYI23_A001430 or BYI23_A023040 or BYI23_B003550 or BYI23_D005960 or BYI23_D012560
   KEGG R04170

14. primary_alcohol:NAD+ oxidoreductase (MNXR5765_i), EC 1.1.1.1, 1.1.1.71
   H(+) + NADH(2-) + aldehyde <-> NAD(+) + a primary alcohol  (intracellular)
   Genes: BYI23_A004960 or BYI23_B006770 or BYI23_C000340 or BYI23_C000650
   KEGG R00623, R07326

15. (S)-3-Hydroxytetradecanoyl-CoA:NAD+ oxidoreductase (MNXR2905_i), EC 1.1.1.211, 1.1.1.35
   H(+) + NADH(2-) + 3-oxotetradecanoyl-CoA <-> (S)-3-hydroxytetradecanoyl-CoA + NAD(+)  (intracellular)
   Genes: BYI23_A003080 or BYI23_A012360 or BYI23_C009490
   KEGG R04739

16. (S)-3-Hydroxytetradecanoyl-CoA hydro-lyase (MNXR1870_i), EC 4.2.1.17, 4.2.1.74
   H2O + trans-tetradec-2-enoyl-CoA <-> (S)-3-hydroxytetradecanoyl-CoA  (intracellular)
   Genes: BYI23_A001430 or BYI23_A023040 or BYI23_B003550 or BYI23_D005960 or BYI23_D012560
   KEGG R04740

17. Aldehyde:NAD+ oxidoreductase (MNXR5569_i), EC 1.2.1.3, 1.2.1.5
   H2O + aldehyde + NAD(+) <-> 2 H(+) + NADH(2-) + fatty acid anion  (intracellular)
   Genes: BYI23_A020160 or BYI23_B006940
   KEGG R00538, R00631

18. rubredoxin:NAD+ oxidoreductase (MNXR20782_i), EC 1.18.1.1, 1.18.1.3, 1.18.1.4
   H(+) + 2 a reduced rubredoxin + NAD(+) <-> NADH(2-) + 2 an oxidized rubredoxin  (intracellular)
   Genes: BYI23_D003200 or BYI23_D006370
   KEGG R02000

19. Tetradecanoyl-CoA:(acceptor) 2,3-oxidoreductase (MNXR54965_i), EC 1.3.3.6, 1.3.8.7, 1.3.8.8, 1.3.8.9, 1.3.99.-, 1.3.99.13, 1.3.99.3
   H(+) + myristoyl-CoA(4-) + FAD <-> H(+) + FADH2 + trans-tetradec-2-enoyl-CoA  (intracellular)
   Genes: BYI23_A016060
   KEGG R03990

20. Lauroyl-CoA:(acceptor) 2,3-oxidoreductase (MNXR54964_i), EC 1.3.3.6, 1.3.8.7, 1.3.8.8, 1.3.99.-, 1.3.99.13, 1.3.99.3
   H(+) + lauroyl-CoA(4-) + FAD <-> H(+) + FADH2 + trans-dodec-2-enoyl-CoA(4-)  (intracellular)
   Genes: BYI23_A016060
   KEGG R03857

21. Decanoyl-CoA:(acceptor) 2,3-oxidoreductase (MNXR54963_i), EC 1.3.3.6, 1.3.8.7, 1.3.8.8, 1.3.99.-, 1.3.99.13, 1.3.99.3
   H(+) + FADH2 + trans-dec-2-enoyl-CoA <-> H(+) + decanoyl-CoA + FAD  (intracellular)
   Genes: BYI23_A016060
   KEGG R04754

22. Octanoyl-CoA:oxygen 2-oxidoreductase (MNXR54962_i), EC 1.3.3.6, 1.3.8.7, 1.3.8.8, 1.3.99.-, 1.3.99.13, 1.3.99.3
   H(+) + octanoyl-CoA(4-) + FAD <-> H(+) + FADH2 + trans-oct-2-enoyl-CoA  (intracellular)
   Genes: BYI23_A016060
   KEGG R03777

23. Hexanoyl-CoA:(acceptor) 2,3-oxidoreductase (MNXR54961_i), EC 1.3.3.6, 1.3.8.1, 1.3.8.7, 1.3.8.8, 1.3.99.-, 1.3.99.13, 1.3.99.2, 1.3.99.3
   H(+) + FADH2 + trans-hex-2-enoyl-CoA <-> H(+) + hexanoyl-CoA + FAD  (intracellular)
   Genes: BYI23_A016060
   KEGG R04751

24. Butanoyl-CoA:oxygen 2-oxidoreductase (MNXR54960_i), EC 1.3.3.6, 1.3.8.1, 1.3.8.7, 1.3.99.-, 1.3.99.2, 1.3.99.3
   H(+) + crotonoyl-CoA(4-) + FADH2 <-> H(+) + butanoyl-CoA + FAD  (intracellular)
   Genes: BYI23_A016060
   KEGG R01175

25. butanoyl-CoA:acetyl-CoA C-butanoyltransferase (MNXR343_i), EC 2.3.1.155, 2.3.1.16, 2.3.1.9
   CoA + 3-oxohexanoyl-CoA <-> acetyl-CoA(4-) + butanoyl-CoA  (intracellular)
   Genes: BYI23_A000880 or BYI23_A012380 or BYI23_A015160 or BYI23_A015240 or BYI23_A016090 or BYI23_C001360 or BYI23_D005760 or BYI23_F000590
   KEGG R01177

26. Acetyl-CoA:acetyl-CoA C-acetyltransferase (MNXR341_i), EC 2.3.1.16, 2.3.1.9
   CoA + acetoacetyl-CoA(4-) <-> 2 acetyl-CoA(4-)  (intracellular)
   Genes: BYI23_A000880 or BYI23_A012380 or BYI23_A015160 or BYI23_A015240 or BYI23_A016090 or BYI23_C001360 or BYI23_D005760 or BYI23_F000590
   KEGG R00238

27. Glutaryl-CoA:(acceptor) 2,3-oxidoreductase (decarboxylating) (MNXR55598_i), EC 1.3.8.6, 1.3.99.7
   H(+) + CO(2) + crotonoyl-CoA(4-) + FADH2 <-> 2 H(+) + glutaryl-CoA(5-) + FAD  (intracellular)
   Genes: BYI23_A021610
   KEGG R02487

28. Palmitate:CoA ligase (AMP-forming) (MNXR2003_i), EC 6.2.1.12, 6.2.1.3
   diphosphate(3-) + AMP + palmitoyl-CoA <-> palmitate + CoA + ATP  (intracellular)
   Genes: BYI23_A016100 or BYI23_A023010
   KEGG R01280

Genes: BYI23_A016060, BYI23_A003080, BYI23_A012360, BYI23_C009490, BYI23_A014490, BYI23_A016790, BYI23_B010090, BYI23_B012410, BYI23_A001430, BYI23_A023040, BYI23_B003550, BYI23_D005960, BYI23_D012560, BYI23_A000880, BYI23_A012380, BYI23_A015160, BYI23_A015240, BYI23_A016090, BYI23_C001360, BYI23_D005760, BYI23_F000590, BYI23_A004960, BYI23_B006770, BYI23_C000340, BYI23_C000650, BYI23_A021610, BYI23_A020160, BYI23_B006940, BYI23_A016100, BYI23_A023010, BYI23_D003200, BYI23_D006370